# Glycine, serine and threonine metabolism - Anaplasma marginale St. Maries
KEGG pathway ama00260
Organism: Anaplasma marginale St. Maries (Prokaryotes > Bacteria > Alphaproteobacteria > Anaplasma)
Genes are placed on KEGG's reference pathway by orthology. The organism may not use every step.
Class: Metabolism > Amino acid metabolism

Serine is derived from 3-phospho-D-glycerate, an intermediate of glycolysis, and glycine is derived from serine. Threonine is an essential amino acid, which animals cannot synthesize. In bacteria and plants, threonine is derived from aspartate.

## Reactions
- L-Aspartate => 4-Phospho-L-aspartate. ATP + L-Aspartate <=> ADP + 4-Phospho-L-aspartate (R00480, EC 2.7.2.4). Catalysed by aspartate kinase: lysC (AM1005).
- 4-Phospho-L-aspartate => L-Aspartate 4-semialdehyde. L-Aspartate 4-semialdehyde + Orthophosphate + NADP+ <=> 4-Phospho-L-aspartate + NADPH + H+ (R02291, EC 1.2.1.11). Catalysed by aspartate-semialdehyde dehydrogenase: asd (AM1277).
- Glycine <=> L-Serine. 5,10-Methylenetetrahydrofolate + Glycine + H2O <=> Tetrahydrofolate + L-Serine (R00945, EC 2.1.2.1). Catalysed by glycine hydroxymethyltransferase: glyA (AM164).
- Dihydrolipoylprotein => Lipoylprotein. Dihydrolipoylprotein + NAD+ <=> Lipoylprotein + NADH + H+ (R03815, EC 1.8.1.4). Catalysed by dihydrolipoyl dehydrogenase: gor (AM215), lpdA (AM797).
- Glycine => 5-Aminolevulinate. Succinyl-CoA + Glycine <=> 5-Aminolevulinate + CoA + CO2 (R00830, EC 2.3.1.37). Catalysed by 5-aminolevulinate synthase: hemA (AM1202).
- L-Serine => Phosphatidylserine. CDP-diacylglycerol + L-Serine <=> CMP + Phosphatidylserine (R01800, EC 2.7.8.8). Catalysed by CDP-diacylglycerol---serine O-phosphatidyltransferase: pssA (AM462).
- 2-Phospho-D-glycerate <=> 3-Phospho-D-glycerate (R01518, EC 5.4.2.12). Catalysed by 2,3-bisphosphoglycerate-independent phosphoglycerate mutase: yibO (AM802).
